KBase model GCF_000021565.1: Propanoate metabolism
Organism: Persephonella marina EX-H1
3 reactions and 2 genes.
The model file names no subsystems; reactions are grouped by the subsystem or pathway that their identifiers have in BiGG, VMH, KEGG or MetaCyc, so a group may be only a fragment of its pathway.

- PPi + Propionyladenylate → ATP + Propionate in the cytosol. ATP:propanoate adenylyltransferase (EC 6.2.1.1, 6.2.1.17), encoded by PERMA_RS02980 and PERMA_RS04160.
- ATP + CoA + Propionate ⇌ ADP + Phosphate + Propionyl-CoA in the cytosol. Propanoate:CoA ligase (ADP-forming) (EC 6.2.1.13), encoded by PERMA_RS02980 and PERMA_RS04160.
- CoA + Propionyladenylate → AMP + H+ + Propionyl-CoA in the cytosol. Propionyladenylate:CoA propionyltransferase (EC 6.2.1.1, 6.2.1.17), encoded by PERMA_RS02980 and PERMA_RS04160.

Genes: PERMA_RS02980, PERMA_RS04160